Lipopolysaccharide Biosynthesis,  Recycling in an organism or community that the file does not name
Subsystem of Model Exported from COBRA Toolbox (hardikdodia/Bioprocess_development_DFBA), a genome-scale metabolic model of an organism or community that the file does not name. It holds 8 reactions and 4 genes.

1. Glucosyltransferase I LPS R1 core synthesis (GLCR1TRB1)
   UDPglucose + R1 glucosyl inner core oligosaccharide lipid A with laurate → H+ + UDP + R1 glucosyl glucosyl inner core oligosaccharide lipid A with laurate  (cytoplasm)
   Genes: ECD_03480

2. LPS heptose kinase II  LPS core synthesis (HEPKB2)
   ATP + Heptosyl phospho heptosyl heptosyl kdo2 lipidA with laurate → ADP + H+ + R1 inner core oligosaccharide lipid A E coli with laurate  (cytoplasm)
   Genes: ECD_03482

3. LPS heptose kinase II  LPS core synthesis (HEPKA2)
   ATP + Heptosyl-phospho-heptosyl-heptosyl-kdo2-lipidA → ADP + H+ + R1 inner core oligosaccharide lipid A E coli  (cytoplasm)
   Genes: ECD_03482

4. Glucosyltransferase I LPS R1 core synthesis (GLCR1TRA1)
   UDPglucose + R1 glucosyl inner core oligosaccharide lipid A → H+ + UDP + R1 glucosyl glucosyl inner core oligosaccharide lipid A  (cytoplasm)
   Genes: ECD_03480

5. Galactosyltransferase I  LPS R1 core synthesis (GALR1TRB1)
   UDPgalactose + R1 glucosyl glucosyl glucosyl inner core oligosaccharide lipid A with laurate → H+ + UDP + R1 galactosyl glucosyl glucosyl glucosyl inner core oligosaccharide lipid A with laurate  (cytoplasm)
   Genes: ECD_02571

6. Galactosyltransferase II  LPS R1 core synthesis (GALR1TRB2)
   UDPgalactose + R1 galactosyl glucosyl glucosyl glucosyl inner core oligosaccharide lipid A with laurate → H+ + UDP + Core oligosaccharide lipid A with laurate  (cytoplasm)
   Genes: ECD_03481

7. Galactosyltransferase I  LPS R1 core synthesis (GALR1TRA1)
   UDPgalactose + R1 glucosyl glucosyl glucosyl inner core oligosaccharide lipid A → H+ + UDP + R1 galactosyl glucosyl glucosyl glucosyl inner core oligosaccharide lipid A  (cytoplasm)
   Genes: ECD_02571

8. Galactosyltransferase II  LPS R1 core synthesis (GALR1TRA2)
   UDPgalactose + R1 galactosyl glucosyl glucosyl glucosyl inner core oligosaccharide lipid A → H+ + UDP + Core oligosaccharide lipid A  (cytoplasm)
   Genes: ECD_03481

Genes: ECD_03480, ECD_03481, ECD_03482, ECD_02571